One subsystem of Path2Models BMID000000141141, a genome-scale metabolic model of Agrobacterium radiobacter (strain K84 / ATCC BAA-868): 1 reaction and 1 gene.
The model assigns no subsystems; reactions are grouped by the KEGG pathway of their KEGG reaction, so a group may be only a fragment of its pathway. Arrows are two-way because the pipeline did not curate directions.

- Dimethylallyl diphosphate + polynucleotide ⇌ diphosphate(3-) + tRNA containing 6-isopentenyladenosine in the intracellular. delta2-isopentenyl-diphosphate:tRNA isopentenyltransferase (EC 2.5.1.75, 2.5.1.8), encoded by Arad_2901. KEGG R01122.

Subsystem: Zeatin biosynthesis